One subsystem of EMBL GEMs Helicobacter apodemus MIT 03 7007, a genome-scale metabolic model of Helicobacter apodemus MIT 03 7007: 4 reactions and 10 genes.
The model file names no subsystems; reactions are grouped by the subsystem or pathway that their identifiers have in BiGG, VMH, KEGG or MetaCyc, so a group may be only a fragment of its pathway.

- 2-Oxoglutarate + CoA + H+ + Oxidized ferredoxin -> CO2 + Succinyl-CoA + Reduced ferredoxin in the cytosol. 2-oxoglutarate synthase (rev) (EC 1.2.7.3), encoded by WP_034554420.1 and WP_034554423.1 and WP_034554426.1 and WP_034554981.1.
- ATP + Bicarbonate + Pyruvate -> ADP + H+ + Oxaloacetate + Phosphate in the cytosol. Pyruvate carboxylase (EC 6.4.1.1), encoded by WP_034554695.1 or (WP_034554695.1 and WP_034554724.1).
- Fumarate + Menaquinol 6 -> Succinate + Menaquinone 6 in the cytosol. FRD5 (EC 1.3.99.1), encoded by WP_034552580.1 and WP_034552583.1 and WP_034555148.1.
- L-Malate + Menaquinone 6 -> Oxaloacetate + Menaquinol 6 in the cytosol. MDH4 (EC 1.1.99.16), encoded by WP_034554918.1.

Subsystem: TCA cycle